One subsystem of YL31 (AGStecher/OMM12-Resource), a genome-scale metabolic model of Flavonifractor plautii: 4 reactions and 2 genes.

- D-glucose-6-phosphate ⇌ D-fructose-6-phosphate in the cytosol. D-glucose-6-phosphate aldose-ketose-isomerase (EC 5.3.1.9), encoded by QQR07246_1 or QQR07432_1.
- beta-D-Glucose 6-phosphate ⇌ D-fructose-6-phosphate in the cytosol. beta-D-Glucose 6-phosphate ketol-isomerase (EC 5.3.1.9), encoded by QQR07246_1 or QQR07432_1.
- D-glucose-6-phosphate ⇌ beta-D-Glucose 6-phosphate in the cytosol. alpha-D-Glucose 6-phosphate ketol-isomerase (EC 5.3.1.9), encoded by QQR07246_1 or QQR07432_1.
- 6-O-phosphonato-alpha-D-glucopyranose ⇌ 6-O-phosphonato-beta-D-fructofuranose in the cytosol. alpha-D-Glucose 6-phosphate ketol-isomerase (EC 5.3.1.9), encoded by QQR07246_1 or QQR07432_1.

Genes: QQR07246_1, QQR07432_1

Subsystem: sucrose biosynthesis III